Tyrosine metabolism in Propionibacterium acnes KPA171202
Subsystem of AGORA 1.03 Propionibacterium acnes KPA171202, a genome-scale metabolic model of Propionibacterium acnes KPA171202. It holds 7 reactions and 11 genes.

- 3,4-Dihydroxymandelaldehyde + proton + Nicotinamide adenine dinucleotide - reduced <=> 3,4-Dihydroxyphenylethyleneglycol + Nicotinamide adenine dinucleotide in the cytosol. 3, 4-Dihydroxyphenylethyleneglycol:NAD+ Oxidoreductase (EC 1.1.1.1), encoded by g.580.peg.1438 or g.580.peg.1534 or g.580.peg.1484.
- 5-Carboxy-2-oxohept-3-enedioate + proton => 2-Hydroxyhepta-2-4-dienedioate + carbon dioxide in the cytosol. 5 carboxy 2 oxohept 3 enedioate decarboxylation, encoded by g.580.peg.819.
- L-Arogenate + Nicotinamide adenine dinucleotide <=> carbon dioxide + Nicotinamide adenine dinucleotide - reduced + L-tyrosine in the cytosol. Arogenate dehydrogenase (NAD+), encoded by 267747.1.peg.1192.
- L-Arogenate + Nicotinamide adenine dinucleotide phosphate <=> carbon dioxide + Nicotinamide adenine dinucleotide phosphate - reduced + L-tyrosine in the cytosol. Arogenate dehydrogenase (NADP+), encoded by g.580.peg.378.
- 2-Oxoglutarate + L-tyrosine <=> 3-(4-hydroxyphenyl)pyruvate + L-glutamate(1-) in the cytosol. Tyrosine Transaminase (EC 2.6.1.1, 2.6.1.5, 2.6.1.57), encoded by 267747.3.peg.33 or 267747.3.peg.1189.
- 3-(4-hydroxyphenyl)pyruvate + O2 => carbon dioxide + homogentisate in the cytosol. 4-Hydroxyphenylpyruvate:Oxygen Oxidoreductase (EC 1.13.11.27), encoded by ((g.580.peg.1266)) or ((g.580.peg.1266)).
- S-Adenosyl-L-methionine + tyraminium => N-methyltyraminium + S-Adenosyl-L-homocysteine + proton in the cytosol. Catechol O-Methyltransferase (EC 2.1.1.27), encoded by g.580.peg.1710 or g.580.peg.1460.

Genes: g.580.peg.1438, g.580.peg.1534, g.580.peg.1484, g.580.peg.1266, g.580.peg.819, 267747.1.peg.1192, g.580.peg.378, g.580.peg.1710, g.580.peg.1460, 267747.3.peg.33, 267747.3.peg.1189